Organism: Saccharomyces cerevisiae
Category: Metabolic

Summary
The biosynthesis of cardiolipin (CL) begins in the endoplasmic reticulum. Glycerone phosphate interacts with an NADPH resulting in the release of NADP and glycerol 3-phosphate. Glycerol 3-phosphate reacts with glycerol-3-phosphate O-acyltransferase resulting in the release of 1-acyl-sn-glycerol 3-phosphate (lysophosphatidic acid or LysoPA). The resulting compound reacts with an acyl-CoA via lysophosphatidate acyltransferase, resulting in the release of a phosphatidic acid (PA or 1,2-diacyl-sn-glycerol 3-phosphate). Phosphatidic acid is transported to the mitochondrial outer membrane. Once in, it gets transported into the mitochondrial inner membrane. The phosphatidic acid reacts with cytidine triphosphate through a phosphatidate cytidyltransferase resulting in the release of a CDP-diacylglycerol (CDP-DG). The resulting compound reacts with a glycerol 3-phosphate through a CDP-diacylglycerol-glycerol-3-phosphate 3-phosphatidyltransferase resulting in the release of cytidine monophosphate and phosphatidylglycerophosphate (PGP). PGP reacts with phosphatidylglycerophosphatase GEP4 resulting in the release of phosphatidylglycerol (PG). PG reacts with a CDP-DG through a cardiolipin synthase resulting in the release of CL and cytidine monophosphate. Cardiolipin remodelling begins with the removal of an acyl chain to form 1-monolysocardiolipin (1-MLCL) via the lipase Cld1p. This is followed by the enzyme Taz1p transferring an acyl chain from a phospholipid (e.g. phosphatidylcholine) to reform cardiolipin.

Reactions and transport
1. Hydrogen Ion + Glycerone phosphate + NADPH => NADP + Glycerol 3-phosphate
2. (2E)-Hexadecenoyl-CoA + Glycerol 3-phosphate => Coenzyme A + 1-palmitoylglycerol 3-phosphate; catalyst: Glycerol-3-phosphate O-acyltransferase (GPT2, SCT1)
3. Palmityl-CoA + 1-palmitoylglycerol 3-phosphate => Coenzyme A + PA(14:1(9Z)/20:1(11Z)); catalyst: oleoyl-CoA: lysophosphatidate acyltransferase (LOA1, ALE1, TGL4, SLC1, TGL5)
4. Transport: PA(14:1(9Z)/20:1(11Z)) [Mitochondrial Outer Membrane] => PA(14:1(9Z)/20:1(11Z)) [Inner Membrane]; transporter: Ups1/Mdm35p heterodimer (UPS1, MDM35)
5. Transport: PA(14:1(9Z)/20:1(11Z)) [Endoplasmic Reticulum] => PA(14:1(9Z)/20:1(11Z)) [Mitochondrial Outer Membrane]; transporter: ERMES COMPLEX (MMM1, MDM12, MDM10, MDM34)
6. Cytidine triphosphate + Hydrogen Ion + PA(14:1(9Z)/20:1(11Z)) => CDP-DG(14:1(9Z)/20:1(11Z)) + Pyrophosphate; catalyst: Phosphatidate cytidylyltransferase (CDS1, TAM41); EC 2.7.7.41
7. CDP-DG(14:1(9Z)/20:1(11Z)) + Glycerol 3-phosphate => Cytidine monophosphate + Hydrogen Ion + PGP(14:1(9Z)/20:1(11Z)); catalyst: CDP-diacylglycerol--glycerol-3-phosphate 3-phosphatidyltransferase (PGS1); EC 2.7.8.5
8. Water + PGP(14:1(9Z)/20:1(11Z)) => PG(14:1(9Z)/20:1(11Z)) + Phosphate; catalyst: Phosphatidylglycerophosphatase GEP4, mitochondrial (GEP4); EC 3.1.3.27
9. PG(14:1(9Z)/20:1(11Z)) + CDP-DG(14:1(11Z)/20:1(13Z)) => Cytidine monophosphate + CL(14:1(9Z)/20:1(11Z)/14:1(11Z)/20:1(13Z)) + Hydrogen Ion; catalyst: Cardiolipin synthase (CMP-forming) (CRD1); EC 2.7.8.41
10. CL(14:1(9Z)/20:1(11Z)/14:1(11Z)/20:1(13Z)) => CL(14:1(9Z)/20:1(11Z)/14:1(11Z)/20:1(13Z)) (the change is not specified)
11. CL(14:1(9Z)/20:1(11Z)/14:1(11Z)/20:1(13Z)) => 1-MLCL(0:0/16:0/16:0/16:0); catalyst: lipase Cldp1 (CENPK1137D_3078)
12. 1-MLCL(0:0/16:0/16:0/16:0) => 2-MLCL(16:0/16:0/16:0/0:0)
13. 2-MLCL(16:0/16:0/16:0/0:0) => 2-MLCL(16:0/16:0/16:0/0:0) (the change is not specified)
14. 2-MLCL(16:0/16:0/16:0/0:0) => CL(14:1(9Z)/20:1(11Z)/14:1(11Z)/20:1(13Z)); catalyst: transacylase Taz1p (CENPK1137D_1833)

Proteins
Glycerol-3-phosphate O-acyltransferase 2 (GPT2, P36148); Glycerol-3-phosphate O-acyltransferase 1 (SCT1, P32784); acyl-CoA:lyso-phospholipid acyltransferase (ALE1, Q08548); Probable 1-acyl-sn-glycerol-3-phosphate acyltransferase (SLC1, P33333); Lipase 4 (TGL4, P36165); Lysophosphatidic acid:oleoyl-CoA acyltransferase 1 (LOA1, Q06508); Lipase 5 (TGL5, Q12043); CDP-diacylglycerol--glycerol-3-phosphate 3-phosphatidyltransferase (PGS1, P25578); Phosphatidate cytidylyltransferase, mitochondrial (TAM41, P53230); Phosphatidylglycerophosphatase GEP4, mitochondrial (GEP4, P38812); Protein UPS1, mitochondrial (UPS1, Q05776); Mitochondrial distribution and morphology protein 34 (MDM34, P53083); Phosphatidate cytidylyltransferase (CDS1, P38221); Mitochondrial distribution and morphology protein 35 (MDM35, O60200); Maintenance of mitochondrial morphology protein 1 (MMM1, P41800); Mitochondrial distribution and morphology protein 10 (MDM10, P18409); Mitochondrial distribution and morphology protein 12 (MDM12, Q92328); Cardiolipin synthase (CMP-forming) (CRD1, Q07560); lipase Cldp1 (CENPK1137D_3078, N1P9W4); transacylase Taz1p (CENPK1137D_1833, N1NWI7)

Metabolites
(2E)-Hexadecenoyl-CoA; 1-MLCL(0:0/16:0/16:0/16:0); 1-palmitoylglycerol 3-phosphate; 2-MLCL(16:0/16:0/16:0/0:0); CDP-DG(14:1(11Z)/20:1(13Z)); CDP-DG(14:1(9Z)/20:1(11Z)); CL(14:1(9Z)/20:1(11Z)/14:1(11Z)/20:1(13Z)); Coenzyme A; Cytidine monophosphate; Cytidine triphosphate; Glycerol 3-phosphate; Glycerone phosphate; Hydrogen Ion; NADP; NADPH; PA(14:1(9Z)/20:1(11Z)); PG(14:1(9Z)/20:1(11Z)); PGP(14:1(9Z)/20:1(11Z)); Palmityl-CoA; Phosphate; Pyrophosphate; Water

Pathway: Cardiolipin Biosynthesis CL(14:1(9Z)/20:1(11Z)/14:1(11Z)/20:1(13Z)) (SMP0010500, PW011358)